Lactobacillus salivarius strain gul1 (Tjmoutinho/Lactobacillus): Fructose and mannose metabolism
Organism: Ligilactobacillus salivarius
10 reactions and 12 genes.
The model file names no subsystems; reactions are grouped by the subsystem or pathway that their identifiers have in BiGG, VMH, KEGG or MetaCyc, so a group may be only a fragment of its pathway.

reaction | equation | compartment | EC | gene rule | PMID
D-sorbitol-6-phosphate:NAD 2-oxidoreductase | NAD + Sorbitol 6-phosphate ⇌ NADH + H+ + D-fructose-6-phosphate | cytosol | 1.1.1.140 | 1624__SBML_DOT9SBML_DOT__peg_._808 or 1624__SBML_DOT9SBML_DOT__peg_._808 | -
ATP:6-deoxy-L-galactose 1-phosphotransferase | ATP + L-Fucose ⇌ ADP + H+ + L-Fucose 1-phosphate | cytosol | 2.7.1.52 | 1624__SBML_DOT9SBML_DOT__peg_._980 | -
ATP:D-fructose 1-phosphotransferase | ATP + D-Fructose ⇌ ADP + H+ + D-fructose-1-phosphate | cytosol | 2.7.1.3 | 1624__SBML_DOT9SBML_DOT__peg_._345 | -
ATP:D-fructose-1-phosphate 6-phosphotransferase | ATP + D-fructose-1-phosphate ⇌ ADP + H+ + D-fructose-1,6-bisphosphate | cytosol | 2.7.1.56 | 1624__SBML_DOT9SBML_DOT__peg_._980 or 1624__SBML_DOT9SBML_DOT__peg_._1237 | -
D-Fructose 1-phosphate D-glyceraldehyde-3-phosphate-lyase | D-fructose-1-phosphate ⇌ Glycerone-phosphate + D-Glyceraldehyde | cytosol | 4.1.2.13 | 1624__SBML_DOT9SBML_DOT__peg_._568 | -
L-Rhamnulose-1-phosphate lactaldehyde-lyase | L-Rhamnulose 1-phosphate ⇌ Glycerone-phosphate + L-Lactaldehyde | cytosol | 4.1.2.19 | 1624__SBML_DOT9SBML_DOT__peg_._635 or (1624__SBML_DOT9SBML_DOT__peg_._313 or 1624__SBML_DOT9SBML_DOT__peg_._581) | -
ATP:D-glyceraldehyde 3-phosphotransferase | ATP + D-Glyceraldehyde ⇌ ADP + H+ + Glyceraldehyde3-phosphate | cytosol | 2.7.1.28 | 1624__SBML_DOT9SBML_DOT__peg_._506 | -
L-Rhamnose ketol-isomerase | L-Rhamnose ⇌ L-Rhamnulose | cytosol | 5.3.1.14 | 1624__SBML_DOT9SBML_DOT__peg_._634 or 1624__SBML_DOT9SBML_DOT__peg_._634 | -
ATP:L-rhamnulose 1-phosphotransferase | ATP + L-Rhamnulose ⇌ ADP + H+ + L-Rhamnulose 1-phosphate | cytosol | 2.7.1.5 | 1624__SBML_DOT9SBML_DOT__peg_._632 | -
D-Mannose 6-phosphate 1,6-phosphomutase | D-mannose-6-phosphate ⇌ D-Mannose1-phosphate | cytosol | 5.4.2.8 | 1624__SBML_DOT9SBML_DOT__peg_._1917 | -